Cardiolipin Biosynthesis CL(10:0/i-18:0/18:2(9Z,11Z)/25:0) (SMP0256467)

Organism: Mus musculus
Category: Metabolite Pathway / Metabolic

Summary
Cardiolipin (CL) is an important component of the inner mitochondrial membrane where it constitutes about 20% of the total lipid composition. It is essential for the optimal function of numerous enzymes that are involved in mitochondrial energy metabolism (Wikipedia). Cardiolipin biosynthesis occurs mainly in the mitochondria, but there also exists an alternative synthesis route for CDP-diacylglycerol that takes place in the endoplasmic reticulum. This second route may supplement this pathway. All membrane-localized enzymes are coloured dark green in the image. First, dihydroxyacetone phosphate (or glycerone phosphate) from glycolysis is used by the cytosolic enzyme glycerol-3-phosphate dehydrogenase [NAD(+)] to synthesize sn-glycerol 3-phosphate. Second, the mitochondrial outer membrane enzyme glycerol-3-phosphate acyltransferase esterifies an acyl-group to the sn-1 position of sn-glycerol 3-phosphate to form 1-acyl-sn-glycerol 3-phosphate (lysophosphatidic acid or LPA). Third, the enzyme 1-acyl-sn-glycerol-3-phosphate acyltransferase converts LPA into phosphatidic acid (PA or 1,2-diacyl-sn-glycerol 3-phosphate) by esterifying an acyl-group to the sn-2 position of the glycerol backbone. PA is then transferred to the inner mitochondrial membrane to continue cardiolipin synthesis. Fourth, magnesium-dependent phosphatidate cytidylyltransferase catalyzes the conversion of PA into CDP-diacylglycerol. Fifth, CDP-diacylglycerol--glycerol-3-phosphate 3-phosphatidyltransferase synthesizes phosphatidylglycerophosphate (PGP). Sixth, phosphatidylglycerophosphatase and protein-tyrosine phosphatase dephosphorylates PGP to form phosphatidylglycerol (PG). Last, cardiolipin synthase catalyzes the synthesis of cardiolipin by transferring a phosphatidyl group from a second CDP-diacylglycerol to PG. It requires a divalent metal cation cofactor.

References
PMID 3027100, PMID 3755721, PMID 3015943, PMID 1721057, PMID 16682971, PMID 16141072